Galactose metabolism in Streptococcus gordonii
Subsystem of 1302.83 (emmamglass/PATHGENN), a genome-scale metabolic model of Streptococcus gordonii. It holds 19 reactions and 30 genes.
The model file names no subsystems; reactions are grouped by the subsystem or pathway that their identifiers have in BiGG, VMH, KEGG or MetaCyc, so a group may be only a fragment of its pathway.
Identifiers like sgo:SGO_1514 are KEGG genes, often of other species, which seem to stand in for this genome's matching genes.

1. Protein-N(pai)-phosphohistidine:sugar N(pai)-phosphotransferase (rxn15459_c), EC 2.7.1.69
   beta-Lactose + Protein N-pros-phosphohistidine <=> Protein histidine + Lactose-6-phosphate  (cytosol)
   Genes: sgo:SGO_1514 or ssui:T15_0915 or schr:DWB92_03165 or lalw:BTM29_01680 or ssa:SSA_1693

2. Lactose 6-phosphate 6-phosphogalactohydrolase (rxn02332_c), EC 3.2.1.85
   H2O + Lactose-6-phosphate <=> beta-D-Glucose + 6-Phospho-D-galactose  (cytosol)
   Genes: sgo:SGO_1512

3. D-Galactose 6-phosphate ketol-isomerase (rxn02318_c), EC 5.3.1.26
   6-Phospho-D-galactose <=> D-Tagatose 6-phosphate  (cytosol)
   Genes: sgo:SGO_1525 or ssa:SSA_1698 or sgo:SGO_1526

4. ATP:D-tagatose-6-phosphate 1-phosphotransferase (rxn33087_c), EC 2.7.1.11, 2.7.1.144, 2.7.1.56
   ATP + D-Tagatose 6-phosphate <=> ADP + H+ + D-Tagatose 1,6-biphosphate  (cytosol)
   Genes: sgo:SGO_1517 or sgo:SGO_1340 or stv:V470_05065

5. D-Tagatose 1,6-Bisphosphate D-Glyceraldehyde-3-Phosphate-Lyase (Glycerone-Phosphate-Forming) (rxn00787_c), EC 4.1.2.40
   D-Tagatose 1,6-biphosphate <=> Glycerone-phosphate + Glyceraldehyde3-phosphate  (cytosol)
   Genes: sgo:SGO_1523 or sus:Acid_1436 or ssa:SSA_1696

6. CTP:D-Tagatose 6-phosphate 1-phosphotransferase (rxn32803_c), EC 2.7.1.11
   CTP + D-Tagatose 6-phosphate <=> H+ + CDP + D-Tagatose 1,6-biphosphate  (cytosol)
   Genes: sgo:SGO_1340

7. ITP:D-Tagatose 6-phosphate 1-phosphotransferase (rxn32571_c), EC 2.7.1.11
   ITP + D-Tagatose 6-phosphate <=> H+ + IDP + D-Tagatose 1,6-biphosphate  (cytosol)
   Genes: sgo:SGO_1340

8. UTP:D-Tagatose 6-phosphate 1-phosphotransferase (rxn32492_c), EC 2.7.1.11
   UTP + D-Tagatose 6-phosphate <=> UDP + H+ + D-Tagatose 1,6-biphosphate  (cytosol)
   Genes: sgo:SGO_1340

9. Protein-N(pai)-phosphohistidine:sugar N(pai)-phosphotransferase (rxn06934_c), EC 2.7.1.69
   Dulcose + Protein N-pros-phosphohistidine <=> Galactitol 1-phosphate + Protein histidine  (cytosol)
   Genes: ljo:LJ_0125 or eav:EH197_02780 or laca:LAC1533_1953

10. Protein-N(pai)-phosphohistidine:N-Acetyl-D-galactosamine N(pai)-phosphotransferase (rxn15728_c), EC 2.7.1.69
   N-Acetyl-beta-D-galactosamine + Protein N-pros-phosphohistidine <=> N-Acetyl-D-galactosamine 6-phosphate + Protein histidine  (cytosol)
   Genes: sgo:SGO_1893

11. Protein-N(Pai)-Phosphohistidine:D-Galactosamine N(Pai)-Phosphotransferase (rxn11879_c), EC 2.7.1.69
   D-Chondrosamine + Protein N-pros-phosphohistidine <=> D-Galactosamine 6-phosphate + Protein histidine  (cytosol)
   Genes: sgo:SGO_1893

12. 4-epimerase (rxn38829_c), EC 5.1.3.2
   UDP-glucose <=> UDP-galactose  (cytosol)
   Genes: sgo:SGO_1012 or soi:I872_04035 or mtu:Rv0806c

13. UDP-D-galactopyranose furanomutase (rxn00358_c), EC 5.4.99.9
   UDP-galactose <=> UDP-D-galacto-1,4-furanose  (cytosol)
   Genes: sgw:D7D53_00645

14. UDPglucose:alpha-D-galactose-1-phosphate uridylyltransferase (rxn00701_c), EC 2.7.7.12
   UDP-glucose + D-Galactose 1-phosphate <=> UDP-galactose + Glucose-1-phosphate  (cytosol)
   Genes: eth:CK496_04830 or ssa:SSA_1009

15. ATP:D-galactose 1-phosphotransferase (rxn34770_c), EC 2.7.1.6
   Galactose + ATP <=> D-Galactose 1-phosphate + ADP + H+  (cytosol)
   Genes: stv:V470_02025

16. Lactose galactohydrolase (rxn35560_c), EC 3.2.1.108
   H2O + beta-Lactose <=> beta D-Galactose + ALPHA-D-GLUCOSE  (cytosol)
   Genes: alus:STSP2_02529 or sgo:SGO_1486

17. Sucrose Alpha-Glucohydrolase (rxn33488_c), EC 3.2.1.10, 3.2.1.20, 3.2.1.26
   H2O + Sucrose <=> D-Fructose + ALPHA-D-GLUCOSE  (cytosol)
   Genes: laci:CW733_16145 or sgo:SGO_1858

18. Stachyose Fructohydrolase (rxn33560_c), EC 3.2.1.26
   Stachyose + H2O <=> Manninotriose + D-Fructose  (cytosol)
   Genes: sgo:SGO_1858

19. Raffinose Fructohydrolase (rxn31954_c), EC 3.2.1.26
   Melitose + H2O <=> Melibiose + D-Fructose  (cytosol)
   Genes: sgo:SGO_1858

Genes: sgo:SGO_1512, sgo:SGO_1514, ssui:T15_0915, schr:DWB92_03165, lalw:BTM29_01680, ssa:SSA_1693, ljo:LJ_0125, eav:EH197_02780, laca:LAC1533_1953, sgw:D7D53_00645, sgo:SGO_1012, soi:I872_04035, mtu:Rv0806c, sgo:SGO_1523, sus:Acid_1436, ssa:SSA_1696, sgo:SGO_1525, ssa:SSA_1698, sgo:SGO_1526, stv:V470_02025, sgo:SGO_1517, sgo:SGO_1340, stv:V470_05065, alus:STSP2_02529, sgo:SGO_1486, eth:CK496_04830, ssa:SSA_1009, laci:CW733_16145, sgo:SGO_1858, sgo:SGO_1893